One subsystem of Path2Models BMID000000140557, a genome-scale metabolic model of Shewanella violacea (strain JCM 10179 / CIP 106290 / LMG 19151 / DSS12): 15 reactions and 27 genes.
The model assigns no subsystems; reactions are grouped by the KEGG pathway of their KEGG reaction, so a group may be only a fragment of its pathway. Arrows are two-way because the pipeline did not curate directions.

1. O3-acetyl-L-serine:hydrogen-sulfide 2-amino-2-carboxyethyltransferase, EC 2.5.1.47, 2.5.1.49, 2.5.1.65, 4.2.99.8
   acetate + L-cysteine zwitterion <-> O-acetyl-L-serine zwitterion + hydrogen sulfide  (intracellular)
   Genes: SVI_1647 or SVI_1925 or SVI_2329 or MetaCyc_GCRO_1697_MONOMER or MetaCyc_GCRO_1994_MONOMER or MetaCyc_GCRO_2422_MONOMER
   KEGG R00897

2. acetyl-CoA:L-serine O-acetyltransferase, EC 2.3.1.30
   CoA + O-acetyl-L-serine zwitterion <-> acetyl-CoA(4-) + L-serine  (intracellular)
   Genes: SVI_1589 or SVI_3874 or MetaCyc_GCRO_1639_MONOMER or MetaCyc_GCRO_4016_MONOMER
   KEGG R00586

3. O4-succinyl-L-homoserine:hydrogen sulfide S-(3-amino-3-carboxypropyl)transferase, EC 2.5.1.-, 2.5.1.48, 4.2.99.9
   O-succinyl-L-homoserinate(1-) + hydrogen sulfide <-> homocysteine zwitterion + succinate(2-)  (intracellular)
   Genes: SVI_3740
   KEGG R01288

4. hydrogen-sulfide:NADP+ oxidoreductase, EC 1.8.1.2, 1.8.2.2
   3 H2O + 3 NADP(+) + hydrogen sulfide <-> 3 H(+) + 3 NADPH + HSO(3)(-)  (intracellular)
   Genes: SVI_0576 or SVI_0577 or MetaCyc_GCRO_601_MONOMER or MetaCyc_GCRO_602_MONOMER
   KEGG R00858

5. adenosine 3',5'-bisphosphate,sulfite:oxidized-thioredoxin oxidoreductase (3'-phosphoadenosine-5'-phosphosulfate -forming), EC 1.8.4.8
   H(+) + thioredoxin disulfide + adenosine 3',5'-bisphosphate + HSO(3)(-) <-> thioredoxin + 3'-phosphoadenosine-5'-phosphosulfate  (intracellular)
   Genes: SVI_0578 or MetaCyc_GCRO_603_MONOMER
   KEGG R02021

6. ATP:adenylylsulfate 3'-phosphotransferase, EC 2.7.1.25
   H(+) + 3'-phosphoadenosine-5'-phosphosulfate + ADP <-> adenosine 5'-phosphosulfate + ATP  (intracellular)
   Genes: SVI_1502 or SVI_4188 or MetaCyc_GCRO_1534_MONOMER
   KEGG R00509

7. ATP:sulfate adenylyltransferase, EC 2.7.7.4
   H(+) + ATP + sulfate <-> diphosphate(3-) + adenosine 5'-phosphosulfate  (intracellular)
   Genes: SVI_1498 or SVI_1500 or MetaCyc_GCRO_1530_MONOMER or MetaCyc_GCRO_1532_MONOMER
   KEGG R00529

8. 3'-Phospho-5'-adenylyl sulfate 3'-phosphohydrolase, EC 3.1.3.7
   H2O + 3'-phosphoadenosine-5'-phosphosulfate <-> adenosine 5'-phosphosulfate + phosphate  (intracellular)
   Genes: SVI_4188 or SVI_1502
   KEGG R00508

9. ADP:sulfate adenylyltransferase, EC 2.7.7.5
   H(+) + sulfate + ADP <-> adenosine 5'-phosphosulfate + phosphate  (intracellular)
   Genes: SVI_1498 or SVI_1500
   KEGG R00530

10. Adenylylsulfate sulfohydrolase, EC 3.6.2.1
   H2O + adenosine 5'-phosphosulfate <-> 2 H(+) + AMP + sulfate  (intracellular)
   Genes: SVI_1498 or SVI_1500
   KEGG R00531

11. Hydrogen-sulfide:ferredoxin oxidoreductase, EC 1.8.7.1
   8 H(+) + 3 reduced ferredoxin + HSO(3)(-) <-> 3 oxidized ferredoxin + 3 H2O + hydrogen sulfide  (intracellular)
   Genes: SVI_0576 or SVI_0577
   KEGG R00859

12. hydrogen-sulfide:acceptor oxidoreductase, EC 1.8.99.1
   3 H2O + hydrogen sulfide + an oxidized electron acceptor <-> 6 H(+) + AH2 + HSO(3)(-)  (intracellular)
   Genes: SVI_0576 or SVI_0577 or MetaCyc_GCRO_2364_MONOMER
   KEGG R00861

13. Trithionate: (acceptor) oxidoreductase, EC 1.8.99.3
   (O(3)S.S.SO(3))(2-) + H2O + 2 H2O + an oxidized electron acceptor <-> AH2 + 3 HSO(3)(-)  (intracellular)
   Genes: MetaCyc_GCRO_2364_MONOMER
   KEGG R00295

14. thiosulfate:cyanide sulfurtranserase, EC 2.8.1.1
   H(+) + hydrogen cyanide + trioxidosulfanidosulfate(1-) <-> H(+) + isothiocyanic acid + HSO(3)(-)  (intracellular)
   Genes: MetaCyc_GCRO_97_MONOMER
   KEGG R01931

15. Succinyl-CoA:L-homoserine O-succinyltransferase, EC 2.3.1.46
   CoA + O-succinyl-L-homoserinate(1-) <-> L-homoserine zwitterion + succinyl-CoA(5-)  (intracellular)
   Genes: SVI_3107
   KEGG R01777

Subsystem: Sulfur metabolism